Phenylalanine metabolism in Clostridium bornimense
Subsystem of KBase model GCF_000577895.1, a genome-scale metabolic model of Clostridium bornimense. It holds 4 reactions and 6 genes.
The model file names no subsystems; reactions are grouped by the subsystem or pathway that their identifiers have in BiGG, VMH, KEGG or MetaCyc, so a group may be only a fragment of its pathway.

- H2O + H+ + 2-Phenylacetamide ⇌ NH3 + PACT in the cytosol. 2-phenylacetamide amidohydrolase (EC 3.5.1.4), encoded by CM240_RS01985.
- NAD + CoA + Acetaldehyde ⇌ NADH + Acetyl-CoA + H+ in the cytosol. acetaldehyde:NAD+ oxidoreductase (CoA-acetylating) (EC 1.2.1.10), encoded by CM240_RS09095.
- NAD + 4 H+ + (3S)-3-Hydroxyadipyl-CoA ⇌ NADH + 3-Oxoadipyl-CoA in the cytosol. (S)-3-hydroxyacyl-CoA:NAD+ oxidoreductase (EC 1.1.1.157, 1.1.1.35), encoded by CM240_RS05780.
- 2-Oxoglutarate + L-Phenylalanine ⇌ L-Glutamate + Phenylpyruvate in the cytosol. L-Phenylalanine:2-oxoglutarate aminotransferase (EC 2.6.1.1, 2.6.1.5, 2.6.1.57), encoded by CM240_RS02340 or (CM240_RS09010 and CM240_RS02355).